Aminobenzoate degradation - Bacillus anthracis Ames
KEGG pathway ban00627
Organism: Bacillus anthracis Ames (Prokaryotes > Bacteria > Bacilli > Bacillus)
Projected from a reference pathway through KEGG orthologs, so not all of it need apply to this organism.
Class: Metabolism > Xenobiotics biodegradation and metabolism

Reactions
* Parathion => Paraoxon. Parathion + [Reduced NADPH---hemoprotein reductase] + Oxygen <=> Paraoxon + [Oxidized NADPH---hemoprotein reductase] + Sulfur + H2O (R05259, EC 1.14.14.1). Catalysed by cytochrome P450 / NADPH-cytochrome P450 reductase: cypD (BA_3221).
* Benzamide => Benzoate. Benzamide + H2O <=> Benzoate + Ammonia (R05590, EC 3.5.1.4). Catalysed by amidase: BA_1921, BA_2072, BA_2596.
* 3-Hydroxy-5-oxohexanoate => 3-Hydroxy-5-oxohexanoyl-CoA. 3-Hydroxy-5-oxohexanoate + Acetyl-CoA <=> 3-Hydroxy-5-oxohexanoyl-CoA + Acetate (R07832, EC 2.8.3.8). Catalysed by acetate CoA/acetoacetate CoA-transferase alpha subunit: atoD (BA_2295); acetate CoA/acetoacetate CoA-transferase beta subunit: BA_2296.
